One subsystem of EMBL GEMs Veillonella seminalis ACS 216 V Col6b, a genome-scale metabolic model of Veillonella seminalis ACS 216 V Col6b: 4 reactions and 4 genes.
The model file names no subsystems; reactions are grouped by the subsystem or pathway that their identifiers have in BiGG, VMH, KEGG or MetaCyc, so a group may be only a fragment of its pathway.

1. 5,10-methylenetetrahydrofolate reductase (FADH2), EC 1.7.99.5
   FADH2 + H+ + 5,10-Methylenetetrahydrofolate → 5-Methyltetrahydrofolate + FAD  (cytosol)
   Genes: WP_006555265.1

2. Phosphopantothenate-cysteine ligase, EC 6.3.2.5
   D-4'-Phosphopantothenate + CTP + L-Cysteine → N-((R)-4-Phosphopantothenoyl)-L-cysteine + CDP + H+ + Phosphate  (cytosol)
   Genes: coaBC [WP_006556810_1]

3. Oxygen Independent coproporphyrinogen-III oxidase
   2 S-Adenosyl-L-methionine + Coproporphyrinogen III + 2 NADPH + 2 Ferredoxin (oxidized form 4:2) → 2 CO2 + 2 5'-Deoxyadenosine + 2 H+ + 2 L-Methionine + 2 NADP+ + Protoporphyrinogen IX + 2 Ferredoxin (reduced form 4:2)  (cytosol)
   Genes: WP_006556689.1

4. 2C-methyl-D-erythritol 2,4 cyclodiphosphate dehydratase
   2-C-methyl-D-erythritol 2,4-cyclodiphosphate + H+ + Ferredoxin (reduced form 4:2) → 1-hydroxy-2-methyl-2-(E)-butenyl 4-diphosphate + H2O + Ferredoxin (oxidized form 4:2)  (cytosol)
   Genes: ispG [WP_006556677_1]

Subsystem: Vitamins and Cofactor Biosynthesis